Pathway: Phenylalanine metabolism - Campylobacter coli 15-537360
KEGG pathway ccq00360
Organism: Campylobacter coli 15-537360 (Prokaryotes > Bacteria > Campylobacterota > Campylobacter)
Genes are placed on KEGG's reference pathway by orthology. The organism may not use every step.
Class: Metabolism > Amino acid metabolism

[Reactions]
* Phenylpyruvate <=> L-Phenylalanine. L-Phenylalanine + 2-Oxoglutarate <=> Phenylpyruvate + L-Glutamate (R00694, EC 2.6.1.1, 2.6.1.9). Catalysed by aspartate aminotransferase: N149_0703; histidinol-phosphate aminotransferase: N149_0313.
